AGORA2 Streptococcus mutans M230: Propanoate metabolism
Organism: Streptococcus mutans M230
7 reactions and 11 genes.

reaction | equation | compartment | EC | gene rule | PMID
2HBO: 2-Hydroxybutyrate:NAD+ Oxidoreductase | 2-Hydroxybutyrate + NAD+ ⇌ 2-Oxobutanoate + H+ + NADH | cytosol | 1.1.1.27 | I6L88_RS03870 [WP_002262228.1] or SMU108_RS08125 | -
OBTFL: 2-Oxobutanoate formate lyase | 2-Oxobutanoate + CoA → Formate + Propanoyl-CoA | cytosol | 2.3.1.54 | SMU108_RS05010 or SMU108_RS04810 | -
PYRCT: S 2 Methyl 3 oxopropanoyl CoA pyruvate carboxyltransferase | (S)-methylmalonyl-CoA(5-) + Pyruvate ⇌ Oxaloacetate + Propanoyl-CoA | cytosol | - | SMU108_RS00710 or WP_002269818.1 | -
MALCOAPYRCT: Malonyl CoA pyruvate carboxytransferase | Malonyl-CoA + Pyruvate ⇌ Acetyl-CoA + Oxaloacetate | cytosol | - | WP_002269818.1 or SMU108_RS00710 | -
AACOAT: Acetoacetyl Coenzyme A:Acetate Coa-Transferase | Acetoacetate + ATP + CoA → Acetoacetyl-CoA + AMP + Diphosphate | cytosol | 6.2.1.16 | SMU108_RS02970 and unknown gene | -
BFAPT: ATP:branched-chain-fatty-acid 1-phosphotransferase | ATP + H+ + Isobutyrate, 2-Methylpropanoate ⇌ 2-Methylpropanoyl phosphate + ADP | cytosol | - | WP_002264078.1 | -
PPAKr: Propionate kinase | ADP + Propanoyl phosphate ⇌ ATP + Propionate | cytosol | 2.7.2.1 | SMU108_RS00835 or SMU108_RS01475 or I6L88_RS00060 [WP_002263443.1] | -

Genes: I6L88_RS03870, SMU108_RS08125, SMU108_RS02970, WP_002264078.1, WP_002269818.1, SMU108_RS00710, SMU108_RS05010, SMU108_RS04810, SMU108_RS00835, SMU108_RS01475, I6L88_RS00060